Cardiolipin Biosynthesis CL(14:0/16:0/16:1(9Z)/18:2(9Z,12Z)) (SMP0082812, PW083830)

Organism: Caenorhabditis elegans
Category: Metabolic

Description:
Cardiolipin (CL) is an important component of the inner mitochondrial membrane where it constitutes about 20% of the total lipid composition. It is essential for the optimal function of numerous enzymes that are involved in mitochondrial energy metabolism (Wikipedia). Cardiolipin biosynthesis occurs mainly in the mitochondria, but there also exists an alternative synthesis route for CDP-diacylglycerol that takes place in the endoplasmic reticulum. This second route may supplement this pathway. All membrane-localized enzymes are coloured dark green in the image. First, dihydroxyacetone phosphate (or glycerone phosphate) from glycolysis is used by the cytosolic enzyme glycerol-3-phosphate dehydrogenase [NAD(+)] to synthesize sn-glycerol 3-phosphate. Second, the mitochondrial outer membrane enzyme glycerol-3-phosphate acyltransferase esterifies an acyl-group to the sn-1 position of sn-glycerol 3-phosphate to form 1-acyl-sn-glycerol 3-phosphate (lysophosphatidic acid or LPA). Third, the enzyme 1-acyl-sn-glycerol-3-phosphate acyltransferase converts LPA into phosphatidic acid (PA or 1,2-diacyl-sn-glycerol 3-phosphate) by esterifying an acyl-group to the sn-2 position of the glycerol backbone. PA is then transferred to the inner mitochondrial membrane to continue cardiolipin synthesis. Fourth, magnesium-dependent phosphatidate cytidylyltransferase catalyzes the conversion of PA into CDP-diacylglycerol. Fifth, CDP-diacylglycerol--glycerol-3-phosphate 3-phosphatidyltransferase synthesizes phosphatidylglycerophosphate (PGP). Sixth, phosphatidylglycerophosphatase and protein-tyrosine phosphatase dephosphorylates PGP to form phosphatidylglycerol (PG). Last, cardiolipin synthase catalyzes the synthesis of cardiolipin by transferring a phosphatidyl group from a second CDP-diacylglycerol to PG.

Steps:
1. NADH + Dihydroxyacetone phosphate + Hydrogen Ion => NAD + Glycerol 3-phosphate; catalysed by Glycerol-3-phosphate dehydrogenase [NAD(+)], cytoplasmic (gpdh-2)
2. Tetradecanoyl-CoA + Glycerol 3-phosphate => Coenzyme A + LPA(14:0/0:0); catalysed by Probable glycerol-3-phosphate acyltransferase, mitochondrial (acl-6)
3. Palmityl-CoA + LPA(14:0/0:0) => Coenzyme A + PA(14:0/16:0); catalysed by Putative 1-acyl-sn-glycerol-3-phosphate acyltransferase acl-1 (acl-1)
4. Transport: PA(14:0/16:0) [Mitochondrial Outer Membrane] => PA(14:0/16:0) [Mitochondrial Inner Membrane]
5. Cytidine triphosphate + PA(14:0/16:0) => CDP-DG(14:0/16:0) + Pyrophosphate; catalysed by Phosphatidate cytidylyltransferase (cdgs-1); EC 2.7.7.41
6. CDP-DG(14:0/16:0) + Glycerol 3-phosphate => PGP(14:0/16:0) + Cytidine monophosphate; catalysed by CDP-diacylglycerol--glycerol-3-phosphate 3-phosphatidyltransferase (pgs-1); EC 2.7.8.5
7. PGP(14:0/16:0) + Water => PG(14:0/16:0) + Phosphate; catalysed by Uncharacterized protein (F13D11.3)
8. PG(14:0/16:0) + CDP-DG(16:1(9Z)/18:2(9Z,12Z)) => Cytidine monophosphate + CL(14:0/16:0/16:1(9Z)/18:2(9Z,12Z)); catalysed by Probable cardiolipin synthase (CMP-forming) (crls-1)

Linked pathways:
Glycolysis via Dihydroxyacetone phosphate

Proteins:
Probable glycerol-3-phosphate dehydrogenase 2 (gpdh-2, P34517); Probable cardiolipin synthase (CMP-forming) (crls-1, O01916); Uncharacterized protein (F13D11.3, Q19388); CDP-diacylglycerol--glycerol-3-phosphate 3-phosphatidyltransferase (pgs-1, Q9BL79); Phosphatidate cytidylyltransferase (cdgs-1, P53439); Putative 1-acyl-sn-glycerol-3-phosphate acyltransferase acl-1 (acl-1, Q93841); Probable glycerol-3-phosphate acyltransferase, mitochondrial (acl-6, Q22949)

Metabolites:
CDP-DG(14:0/16:0); CDP-DG(16:1(9Z)/18:2(9Z,12Z)); CL(14:0/16:0/16:1(9Z)/18:2(9Z,12Z)); Coenzyme A; Cytidine monophosphate; Cytidine triphosphate; Dihydroxyacetone phosphate; Glycerol 3-phosphate; Hydrogen Ion; LPA(14:0/0:0); NAD; NADH; PA(14:0/16:0); PG(14:0/16:0); PGP(14:0/16:0); Palmityl-CoA; Phosphate; Pyrophosphate; Tetradecanoyl-CoA; Water

References:
PMID 22409430, PMID 28978773, PMID 26121959